model_spneumoniaeR6 (BioSystemsUM/biomeneco): Transporters pathway
Organism: an organism or community that the file does not name
75 reactions and 81 genes.

- H+ [extracellular] + Spermidine [cytoplasmic] <-> H+ [cytoplasmic] + Spermidine [extracellular]. 1.0Spermidine(CYTOP)+1.0H+(EXTR)<=>1.0Spermidine(EXTR)+1.0H+(CYTOP), encoded by pmrA [spr0875].
- L-Valine [extracellular] + H+ [extracellular] -> L-Valine [cytoplasmic] + H+ [cytoplasmic]. 1.0L-Valine(EXTR)+1.0H+(EXTR)=>1.0L-Valine(CYTOP)+1.0H+(CYTOP), encoded by spr0551.
- Uracil [extracellular] + H+ [extracellular] -> Uracil [cytoplasmic] + H+ [cytoplasmic]. 1.0Uracil(EXTR)+1.0H+(EXTR)=>1.0Uracil(CYTOP)+1.0H+(CYTOP), encoded by spr1165 or spr1663.
- H2O [cytoplasmic] + Raffinose [extracellular] + ATP [cytoplasmic] -> Orthophosphate [cytoplasmic] + ADP [cytoplasmic] + Raffinose [cytoplasmic]. 1.0Raffinose(EXTR)+1.0ATP(CYTOP)+1.0H2O(CYTOP)=>1.0Raffinose(CYTOP)+1.0Orthophosphate(CYTOP)+1.0ADP(CYTOP), encoded by spr1526 or spr1710 or spr1920 or spr0081 or spr1533 or spr1618 or spr1532 or spr1619 or spr1711 or spr0082 or spr1919 or ABC-MSP [spr1525].
- L-Asparagine [extracellular] -> L-Asparagine [cytoplasmic]. L-Asparagine(EXTR)=>L-Asparagine(CYTO), no gene assigned.
- Sulfate [cytoplasmic] <-> Sulfate [extracellular]. 1.0Sulfate(CYTOP)<=>1.0Sulfate(EXTR), encoded by spr0034.
- Ethanol [extracellular] <-> Ethanol [cytoplasmic]. Ethanol(EXTR)<=>Ethanol(CYTO), no gene assigned.
- L-Aspartate [extracellular] -> L-Aspartate [cytoplasmic]. L-Aspartate(EXTR)=>L-Aspartate(CYTO), no gene assigned.
- H+ [extracellular] + L-Cysteine [cytoplasmic] <-> H+ [cytoplasmic] + L-Cysteine [extracellular]. 1.0L-Cysteine(CYTOP)+1.0H+(EXTR)<=>1.0L-Cysteine(EXTR)+1.0H+(CYTOP), encoded by pmrA [spr0875].
- Biotin [extracellular] -> Biotin [cytoplasmic]. 1.0Biotin(EXTR)=>1.0Biotin(CYTOP), encoded by bioY [spr0691].
- H+ [extracellular] + Xanthine [extracellular] -> H+ [cytoplasmic] + Xanthine [cytoplasmic]. 1.0Xanthine(EXTR)+1.0H+(EXTR)=>1.0Xanthine(CYTOP)+1.0H+(CYTOP), encoded by spr1663.
- Oxygen [extracellular] -> Oxygen [cytoplasmic]. O2(EXTR)=>O2(CYTO), no gene assigned.
- L-Leucine [extracellular] + H+ [extracellular] -> H+ [cytoplasmic] + L-Leucine [cytoplasmic]. 1.0L-Leucine(EXTR)+1.0H+(EXTR)=>1.0L-Leucine(CYTOP)+1.0H+(CYTOP), encoded by spr0551.
- L-Arginine [extracellular] -> L-Arginine [cytoplasmic]. 1.0L-Arginine(EXTR)=>1.0L-Arginine(CYTOP), encoded by spr1959.
- L-Isoleucine [extracellular] + H+ [extracellular] -> H+ [cytoplasmic] + L-Isoleucine [cytoplasmic]. 1.0L-Isoleucine(EXTR)+1.0H+(EXTR)=>1.0L-Isoleucine(CYTOP)+1.0H+(CYTOP), encoded by spr0551.
- H+ [extracellular] + FMN [extracellular] -> H+ [cytoplasmic] + FMN [cytoplasmic]. 1.0FMN(EXTR)+1.0H+(EXTR)=>1.0FMN(CYTOP)+1.0H+(CYTOP), encoded by spr0433 or spr1112.
- H+ [cytoplasmic] + L-Threonine [extracellular] -> L-Threonine [cytoplasmic] + H+ [extracellular]. 1.0L-Threonine(EXTR)+1.0H+(CYTOP)=>1.0L-Threonine(CYTOP)+1.0H+(EXTR), encoded by spr1576.
- Phosphoenolpyruvate [cytoplasmic] + Sucrose [extracellular] -> Pyruvate [cytoplasmic] + Sucrose 6-phosphate [cytoplasmic]. 1.0Sucrose(EXTR)+1.0Phosphoenolpyruvate(CYTOP)=>1.0Sucrose6-phosphate(CYTOP)+1.0Pyruvate(CYTOP), encoded by PTS-EII [spr0505] or scrA [spr1566] or treP [spr1699].
- Hypoxanthine [extracellular] + H+ [extracellular] -> H+ [cytoplasmic] + Hypoxanthine [cytoplasmic]. 1.0Hypoxanthine(EXTR)+1.0H+(EXTR)=>1.0Hypoxanthine(CYTOP)+1.0H+(CYTOP), encoded by spr0264.
- H2O [cytoplasmic] + ATP [cytoplasmic] + Adenosine [extracellular] -> Adenosine [cytoplasmic] + Orthophosphate [cytoplasmic] + ADP [cytoplasmic]. 1.0ATP(CYTOP)+1.0H2O(CYTOP)+1.0Adenosine(EXTR)=>1.0Orthophosphate(CYTOP)+1.0ADP(CYTOP)+1.0Adenosine(CYTOP), encoded by spr0750 or ABC-MSP [spr0749] or spr0661 or spr0660.
- H2O [cytoplasmic] + ATP [cytoplasmic] + Stachyose [extracellular] -> Stachyose [cytoplasmic] + Orthophosphate [cytoplasmic] + ADP [cytoplasmic]. 1.0Stachyose(EXTR)+1.0ATP(CYTOP)+1.0H2O(CYTOP)=>1.0Stachyose(CYTOP)+1.0Orthophosphate(CYTOP)+1.0ADP(CYTOP), encoded by spr0082 or spr1710 or spr1526 or spr0081 or spr1532 or spr1919 or ABC-MSP [spr1525] or spr1619 or spr1618 or spr1920 or spr1711 or spr1533.
- alpha-D-Glucose [extracellular] + Phosphoenolpyruvate [cytoplasmic] -> Pyruvate [cytoplasmic] + alpha-D-Glucose 6-phosphate [cytoplasmic]. 1.0Phosphoenolpyruvate(CYTOP)+1.0alpha-D-Glucose(EXTR)=>1.0alpha-D-Glucose6-phosphate(CYTOP)+1.0Pyruvate(CYTOP), encoded by PTS-EIIC [spr0061] or manN [spr0259] or PTS-EII [spr1968] or PTS-EII [spr0295] or PTS-EII [spr1967] or PTS-EIID [spr0062] or PTS-EII [spr0294] or manM [spr0260].
- H2O [cytoplasmic] + ATP [cytoplasmic] + Inosine [extracellular] -> Orthophosphate [cytoplasmic] + ADP [cytoplasmic] + Inosine [cytoplasmic]. 1.0ATP(CYTOP)+1.0H2O(CYTOP)+1.0Inosine(EXTR)=>1.0Orthophosphate(CYTOP)+1.0ADP(CYTOP)+1.0Inosine(CYTOP), encoded by ABC-MSP [spr0749] or spr0661 or spr0750 or spr0660.
- Riboflavin [extracellular] + H+ [extracellular] -> H+ [cytoplasmic] + Riboflavin [cytoplasmic]. 1.0Riboflavin(EXTR)+1.0H+(EXTR)=>1.0Riboflavin(CYTOP)+1.0H+(CYTOP), encoded by spr0433 or spr1112.
- H2O [cytoplasmic] + Xanthosine [extracellular] + ATP [cytoplasmic] -> Xanthosine [cytoplasmic] + Orthophosphate [cytoplasmic] + ADP [cytoplasmic]. 1.0ATP(CYTOP)+1.0H2O(CYTOP)+1.0Xanthosine(EXTR)=>1.0Orthophosphate(CYTOP)+1.0ADP(CYTOP)+1.0Xanthosine(CYTOP), encoded by spr0750 or spr0660 or ABC-MSP [spr0749] or spr0661.
- Mannitol [extracellular] + Phosphoenolpyruvate [cytoplasmic] -> Pyruvate [cytoplasmic] + D-Mannitol 1-phosphate [cytoplasmic]. 1.0Mannitol(EXTR)+1.0Phosphoenolpyruvate(CYTOP)=>1.0D-Mannitol1-phosphate(CYTOP)+1.0Pyruvate(CYTOP), encoded by mtlA [spr0356].
- L-Alanine [extracellular] -> L-Alanine [cytoplasmic]. 1.0L-Alanine(EXTR)=>1.0L-Alanine(CYTOP), encoded by dltB [spr1981].
- H2O [cytoplasmic] + Choline [extracellular] + ATP [cytoplasmic] -> Choline [cytoplasmic] + Orthophosphate [cytoplasmic] + ADP [cytoplasmic]. 1.0Choline(EXTR)+1.0ATP(CYTOP)+1.0H2O(CYTOP)=>1.0Choline(CYTOP)+1.0Orthophosphate(CYTOP)+1.0ADP(CYTOP), encoded by spr0150 or spr1677 or spr0624 or ABC-N_P [spr1290] or spr2004.
- H2O [cytoplasmic] + L-Tryptophan [extracellular] + ATP [cytoplasmic] -> L-Tryptophan [cytoplasmic] + Orthophosphate [cytoplasmic] + ADP [cytoplasmic]. 1.0ATP(CYTOP)+1.0H2O(CYTOP)+1.0L-Tryptophan(EXTR)=>1.0Orthophosphate(CYTOP)+1.0ADP(CYTOP)+1.0L-Tryptophan(CYTOP), encoded by spr0975 or ABC-MSP [spr0976].
- Glycerol [extracellular] <-> Glycerol [cytoplasmic]. 1.0Glycerol(EXTR)<=>1.0Glycerol(CYTOP), encoded by spr1344 or spr1597.
- Fe2+ [cytoplasmic] <-> Fe2+ [extracellular]. 1.0Fe2+(CYTOP)<=>1.0Fe2+(EXTR), encoded by spr0814.
- Pyridoxal [cytoplasmic] + H+ [extracellular] <-> H+ [cytoplasmic] + Pyridoxal [extracellular]. 1.0Pyridoxal(CYTOP)+1.0H+(EXTR)<=>1.0Pyridoxal(EXTR)+1.0H+(CYTOP), encoded by pmrA [spr0875].
- H2O [cytoplasmic] + ATP [cytoplasmic] + L-Arginine [extracellular] -> L-Arginine [cytoplasmic] + Orthophosphate [cytoplasmic] + ADP [cytoplasmic]. 1.0L-Arginine(EXTR)+1.0ATP(CYTOP)+1.0H2O(CYTOP)=>1.0L-Arginine(CYTOP)+1.0Orthophosphate(CYTOP)+1.0ADP(CYTOP), encoded by spr0623 or spr0150 or spr1355 or glnP [spr1120] or spr0727 or spr0624 or spr0532 or spr0409 or spr1315 or spr0533.
- H+ [extracellular] + L-Serine [cytoplasmic] <-> H+ [cytoplasmic] + L-Serine [extracellular]. 1.0L-Serine(CYTOP)+1.0H+(EXTR)<=>1.0L-Serine(EXTR)+1.0H+(CYTOP), encoded by spr1576.
- Guanosine [extracellular] + H+ [extracellular] -> H+ [cytoplasmic] + Guanosine [cytoplasmic]. 1.0Guanosine(EXTR)+1.0H+(EXTR)=>1.0Guanosine(CYTOP)+1.0H+(CYTOP), encoded by spr0264.
- H2O [cytoplasmic] + L-Cystathionine [extracellular] + ATP [cytoplasmic] -> L-Cystathionine [cytoplasmic] + Orthophosphate [cytoplasmic] + ADP [cytoplasmic]. 1.0L-Cystathionine(EXTR)+1.0ATP(CYTOP)+1.0H2O(CYTOP)=>1.0L-Cystathionine(CYTOP)+1.0Orthophosphate(CYTOP)+1.0ADP(CYTOP), encoded by spr0623 or spr1315 or spr0624 or spr0532 or spr0727 or spr0409 or spr1355 or spr0533.
- H2O [cytoplasmic] + ATP [cytoplasmic] + L-Glutamate [extracellular] -> Orthophosphate [cytoplasmic] + ADP [cytoplasmic] + L-Glutamate [cytoplasmic]. 1.0ATP(CYTOP)+1.0H2O(CYTOP)+1.0L-Glutamate(EXTR)=>1.0Orthophosphate(CYTOP)+1.0ADP(CYTOP)+1.0L-Glutamate(CYTOP), encoded by spr0533.
- H2O [cytoplasmic] + ATP [cytoplasmic] + Biotin [extracellular] -> Orthophosphate [cytoplasmic] + ADP [cytoplasmic] + Biotin [cytoplasmic]. 1.0ATP(CYTOP)+1.0H2O(CYTOP)+1.0Biotin(EXTR)=>1.0Orthophosphate(CYTOP)+1.0ADP(CYTOP)+1.0Biotin(CYTOP), encoded by bioY [spr0691] or spr2024 or spr1887 or spr0431.
- H2O [cytoplasmic] + ATP [cytoplasmic] + L-Methionine [extracellular] -> Orthophosphate [cytoplasmic] + ADP [cytoplasmic] + L-Methionine [cytoplasmic]. 1.0L-Methionine(EXTR)+1.0ATP(CYTOP)+1.0H2O(CYTOP)=>1.0L-Methionine(CYTOP)+1.0Orthophosphate(CYTOP)+1.0ADP(CYTOP), encoded by spr0150 or spr0431 or spr1897 or spr2024 or spr2004 or spr1244 or spr0429.
- Formate [extracellular] <-> Formate [cytoplasmic]. 1.0Formate(EXTR)<=>1.0Formate(CYTOP), encoded by spr1097.
- H2O [cytoplasmic] + ATP [cytoplasmic] + Putrescine [extracellular] -> Orthophosphate [cytoplasmic] + Putrescine [cytoplasmic] + ADP [cytoplasmic]. 1.0ATP(CYTOP)+1.0H2O(CYTOP)+1.0Putrescine(EXTR)=>1.0Orthophosphate(CYTOP)+1.0ADP(CYTOP)+1.0Putrescine(CYTOP), encoded by spr1243.
- Phosphoenolpyruvate [cytoplasmic] + Lactose [extracellular] -> Pyruvate [cytoplasmic] + Lactose 6-phosphate [cytoplasmic]. 1.0Phosphoenolpyruvate(CYTOP)+1.0Lactose(EXTR)=>1.0Lactose6-phosphate(CYTOP)+1.0Pyruvate(CYTOP), encoded by lacE [spr1070] or PTS-EII [spr0425] or celD [spr0282] or PTS-EIIC [spr0231] or ptcC [spr1834] or PTS-EII [spr0421].
- H2O [cytoplasmic] + L-Histidine [extracellular] + ATP [cytoplasmic] -> L-Histidine [cytoplasmic] + Orthophosphate [cytoplasmic] + ADP [cytoplasmic]. 1.0L-Histidine(EXTR)+1.0ATP(CYTOP)+1.0H2O(CYTOP)=>1.0L-Histidine(CYTOP)+1.0Orthophosphate(CYTOP)+1.0ADP(CYTOP), encoded by glnP [spr1120].
- D-Mannose [extracellular] + Phosphoenolpyruvate [cytoplasmic] -> D-Mannose 6-phosphate [cytoplasmic] + Pyruvate [cytoplasmic]. 1.0Phosphoenolpyruvate(CYTOP)+1.0D-Mannose(EXTR)=>1.0D-Mannose6-phosphate(CYTOP)+1.0Pyruvate(CYTOP), encoded by manN [spr0259] or fruA [spr0780] or PTS-EII [spr0295] or PTS-EII [spr0294] or manM [spr0260] or PTS-EII [spr1968] or PTS-EII [spr1967] or PTS-EIID [spr0062] or PTS-EIIC [spr0061].
- Hydrogen peroxide [cytoplasmic] <-> Hydrogen peroxide [extracellular]. Hydrogenperoxide(CYTO)<=>Hydrogenperoxide(EXTR), no gene assigned.
- Glycolaldehyde [cytoplasmic] -> Glycolaldehyde [extracellular]. Glycolaldehyde(CYTO)=>Glycolaldehyde(EXTR), no gene assigned.
- Succinate [extracellular] <-> Succinate [cytoplasmic]. 1.0Succinate(EXTR)<=>1.0Succinate(CYTOP), encoded by spr1959.
- Thiamine [extracellular] <-> Thiamine [cytoplasmic]. 1.0Thiamine(EXTR)<=>1.0Thiamine(CYTOP), encoded by spr1112.
- CO2 [extracellular] <-> CO2 [cytoplasmic]. CO2(EXTR)<=>CO2(CYTO), no gene assigned.
- Folate [extracellular] -> Folate [cytoplasmic]. Folate(EXTR)=>Folate(CYTO), no gene assigned.
- Fumarate [extracellular] <-> Fumarate [cytoplasmic]. 1.0Fumarate(EXTR)<=>1.0Fumarate(CYTOP), encoded by spr1959.
- Guanine [extracellular] -> Guanine [cytoplasmic]. Guanine(EXTR)=>Guanine(CYTO), no gene assigned.
- Adenine [extracellular] -> Adenine [cytoplasmic]. Adenine(EXTR)=>Adenine(CYTO), no gene assigned.
- L-Proline [extracellular] -> L-Proline [cytoplasmic]. 1.0L-Proline(EXTR)=>1.0L-Proline(CYTOP), encoded by spr1597.
- NH3 [extracellular] <-> NH3 [cytoplasmic]. NH3(EXTR)<=>NH3(CYTO), no gene assigned.
- H2O [cytoplasmic] <-> H2O [extracellular]. 1.0H2O(CYTOP)<=>1.0H2O(EXTR), encoded by spr1604 or spr0770 or glpF [spr1988] or spr1242 or spr1344 or spr0877 or spr0586 or spr0128 or spr0255 or spr0983 or spr1735 or spr0296 or spr1501.
- H2O [cytoplasmic] + L-Lysine [extracellular] + ATP [cytoplasmic] -> L-Lysine [cytoplasmic] + Orthophosphate [cytoplasmic] + ADP [cytoplasmic]. 1.0L-Lysine(EXTR)+1.0ATP(CYTOP)+1.0H2O(CYTOP)=>1.0L-Lysine(CYTOP)+1.0Orthophosphate(CYTOP)+1.0ADP(CYTOP), encoded by spr0623 or spr0532 or glnP [spr1120] or spr0727 or spr1355 or spr0533 or spr0409.
- ATP [cytoplasmic] + D-Galactose [extracellular] -> alpha-D-Galactose 1-phosphate [cytoplasmic] + ADP [cytoplasmic]. 1.0ATP(CYTOP)+1.0H2O(CYTOP)+1.0D-Galactose(EXTR)=>1.0Orthophosphate(CYTOP)+1.0ADP(CYTOP)+1.0D-Galactose(CYTOP), no gene assigned.
- Phosphoenolpyruvate [cytoplasmic] + N-Acetyl-D-glucosamine [extracellular] -> Pyruvate [cytoplasmic] + N-Acetyl-D-glucosamine 6-phosphate [cytoplasmic]. 1.0N-Acetyl-D-glucosamine(EXTR)+1.0Phosphoenolpyruvate(CYTOP)=>1.0N-Acetyl-D-glucosamine6-phosphate(CYTOP)+1.0Pyruvate(CYTOP), encoded by ptsG [spr0668] or PTS-EII [spr1967] or PTS-EII [spr0294] or PTS-EII [spr1968] or manM [spr0260] or PTS-EII [spr0505] or PTS-EIID [spr0062] or scrA [spr1566] or treP [spr1699] or PTS-EII [spr0295] or manN [spr0259] or PTS-EII [spr1528] or PTS-EIIC [spr0061].
- H2O [cytoplasmic] + ATP [cytoplasmic] + Guanosine [extracellular] -> Orthophosphate [cytoplasmic] + ADP [cytoplasmic] + Guanosine [cytoplasmic]. 1.0ATP(CYTOP)+1.0H2O(CYTOP)+1.0Guanosine(EXTR)=>1.0Orthophosphate(CYTOP)+1.0ADP(CYTOP)+1.0Guanosine(CYTOP), encoded by ABC-MSP [spr0749] or spr0661 or spr0750 or spr0660.
- H+ [extracellular] + Nicotinamide [extracellular] <-> H+ [cytoplasmic] + Nicotinamide [cytoplasmic]. 1.0Nicotinamide(EXTR)+1.0H+(EXTR)<=>1.0Nicotinamide(CYTOP)+1.0H+(CYTOP), encoded by pmrA [spr0875] or spr0090.
- H2O [cytoplasmic] + ATP [cytoplasmic] + L-Glutamine [extracellular] -> L-Glutamine [cytoplasmic] + Orthophosphate [cytoplasmic] + ADP [cytoplasmic]. 1.0L-Glutamine(EXTR)+1.0ATP(CYTOP)+1.0H2O(CYTOP)=>1.0L-Glutamine(CYTOP)+1.0Orthophosphate(CYTOP)+1.0ADP(CYTOP), no gene assigned.
- H+ [extracellular] + Spermine [cytoplasmic] <-> H+ [cytoplasmic] + Spermine [extracellular]. 1.0Spermine(CYTOP)+1.0H+(EXTR)<=>1.0Spermine(EXTR)+1.0H+(CYTOP), encoded by pmrA [spr0875]. Closed in the default model.
- Phosphoenolpyruvate [cytoplasmic] + D-Galactose [extracellular] -> Pyruvate [cytoplasmic] + D-Galactose 6-phosphate [cytoplasmic]. 1.0D-Galactose(EXTR)+1.0Phosphoenolpyruvate(CYTOP)=>1.0D-Galactose6-phosphate(CYTOP)+1.0Pyruvate(CYTOP), encoded by PTS-EIID [spr0062] or PTS-EII [spr0294] or PTS-EIIC [spr0061] or PTS-EII [spr1968] or PTS-EII [spr1967] or manM [spr0260] or PTS-EII [spr0295] or manN [spr0259].
- H+ [extracellular] <-> H+ [cytoplasmic]. H+(EXTR)<=>H+(CYTO), no gene assigned.
- Acetate [extracellular] <-> Acetate [cytoplasmic]. Acetate(EXTR)<=>Acetate(CYTO), no gene assigned.
- (S)-Lactate [extracellular] <-> (S)-Lactate [cytoplasmic]. Lactate(EXTR)<=>Lactate(CYTO), no gene assigned.
- Pantothenate [extracellular] -> Pantothenate [cytoplasmic]. Pantothenate(EXTR)=>Pantothenate(CYTO), no gene assigned.
- Nicotinate [extracellular] -> Nicotinate [cytoplasmic]. Nicotinate(EXTR)=>Nicotinate(CYTO), no gene assigned.
- Pyruvate [extracellular] -> Pyruvate [cytoplasmic]. Pyruvate(EXTR)=>Pyruvate(CYTOP), no gene assigned.
- L-Tyrosine [extracellular] -> L-Tyrosine [cytoplasmic]. L-Tyrosine(EXTR)=>L-Tyrosine(CYTO), no gene assigned.
- L-Phenylalanine [extracellular] -> L-Phenylalanine [cytoplasmic]. 1.0L-Phenylalanine(EXTR)=>1.0L-Phenylalanine(CYTOP), encoded by dltB [spr1981].
- Glycine [extracellular] + Sodium cation [extracellular] -> Sodium cation [cytoplasmic] + Glycine [cytoplasmic]. 1.0Sodiumcation(EXTR)+1.0Glycine(EXTR)=>1.0Sodiumcation(CYTOP)+1.0Glycine(CYTOP), encoded by spr0369.
- Sodium cation [cytoplasmic] + H+ [extracellular] <-> H+ [cytoplasmic] + Sodium cation [extracellular]. 1.0Sodiumcation(CYTOP)+1.0H+(EXTR)<=>1.0Sodiumcation(EXTR)+1.0H+(CYTOP), encoded by spr0573.
- Orthophosphate [extracellular] + 3 Sodium cation [extracellular] <-> 3 Sodium cation [cytoplasmic] + Orthophosphate [cytoplasmic]. 3.0Sodiumcation(EXTR)+1.0Orthophosphate(EXTR)<=>3.0Sodiumcation(CYTOP)+1.0Orthophosphate(CYTOP), encoded by spr0439.